Galactose metabolism in Staphylococcus aureus M0351
Subsystem of AGORA2 Staphylococcus aureus M0351, a genome-scale metabolic model of Staphylococcus aureus M0351, version 2.01. It holds 8 reactions and 5 genes.

1. 6-phospho-beta-galactosidase (6PGALSZ), EC 3.2.1.85
   Water + Lactose 6-phosphate <-> 6-Phospho-D-galactose + D-glucose  (cytosol)

2. galactose-6-phosphate isomerase (GAL6PI), EC 5.3.1.26
   6-Phospho-D-galactose <-> D-Tagatose 6-phosphate  (cytosol)
   MetaNetX MNXR55526

3. Galactitol-1-phosphate dehydrogenase (GLTPD), EC 1.1.1.251
   Galactitol 1-phosphate + Nicotinamide adenine dinucleotide <-> proton + Nicotinamide adenine dinucleotide - reduced + D-Tagatose 6-phosphate  (cytosol)
   Genes: UGW_RS05200
   MetaNetX MNXR2713

4. Galactokinase (GALK), EC 2.7.1.6
   ATP + D-Galactose -> ADP + D-galactopyranose 1-phosphate + proton  (cytosol)
   MetaNetX MNXR32659

5. UDPglucose-Hexose-1-Phosphate Uridylyltransferase (UGLT), EC 2.7.7.12
   D-galactopyranose 1-phosphate + UDPglucose <-> D-Glucose 1-phosphate + UDP-D-galactose(2-)  (cytosol)
   KEGG R00955; MetaNetX MNXR105090

6. UTP-Glucose-1-Phosphate Uridylyltransferase (GALU), EC 2.7.7.9
   D-Glucose 1-phosphate + proton + UTP <-> Diphosphate + UDPglucose  (cytosol)
   Genes: UGW_RS16375
   MetaNetX MNXR69105

7. UDPglucose 4-Epimerase (UDPG4E), EC 5.1.3.2
   UDPglucose <-> UDP-D-galactose(2-)  (cytosol)
   Genes: UGW_RS04605 or UGW_RS04780
   KEGG R00291; MetaNetX MNXR105057

8. Tagatose-bisphosphate aldolase (TGBPA), EC 4.1.2.40
   D-Tagatose 1,6-biphosphate <-> Dihydroxyacetone phosphate + Glyceraldehyde 3-phosphate  (cytosol)
   Genes: UGW_RS14905
   MetaNetX MNXR51075